One subsystem of 1496.5105.PATRIC.KEGGprot.bhi (csbl/cdifficile_diet_interactions), a genome-scale metabolic model of an organism or community that the file does not name: 17 reactions and 36 genes.
The model file names no subsystems; reactions are grouped by the subsystem or pathway that their identifiers have in BiGG, VMH, KEGG or MetaCyc, so a group may be only a fragment of its pathway.
Identifiers like now:GBF35_11770 are KEGG genes, often of other species, which seem to stand in for this genome's matching genes.

1. D-Glucoside glucohydrolase, EC 3.2.1.21
   D-Glucoside + H2O <=> D-Glucose + ROH  (cytosol)
   Genes: now:GBF35_11770 or noa:BKM31_32915

2. Cellobiose Glucohydrolase, EC 3.2.1.21
   CELB + H2O <=> 2 beta-D-Glucose  (cytosol)
   Genes: now:GBF35_11770 or noa:BKM31_32915

3. beta-D-Glucose 1-phosphate 1,6-phosphomutase, EC 5.4.2.6
   beta-D-Glucose 1-phosphate <=> beta-D-Glucose 6-phosphate  (cytosol)
   Genes: cdf:CD630_21890 or cbe:Cbei_1772 or cdf:CD630_31280

4. R06212, EC 2.7.1.69
   Sucrose + Protein N-pros-phosphohistidine <=> 6-Phosphosucrose + Protein histidine  (cytosol)
   Genes: cdf:CD630_04690 or rum:CK1_30570 or wjo:FOL01_1160 or arf:AR1Y2_1023 or ljh:LJP_1694c

5. Beta-Fructofuranosidase, EC 3.2.1.26
   H2O + 6-Phosphosucrose <=> D-glucose-6-phosphate + D-Fructose  (cytosol)
   Genes: bcoh:BC6307_05690

6. Sucrose:Phosphate Alpha-D-Glucosyltransferase, EC 2.4.1.7
   Phosphate + Sucrose <=> D-Fructose + Glucose-1-phosphate  (cytosol)
   Genes: dori:FH5T_18340

7. Adenosine Diphosphate Glucose Pyrophosphorylase, EC 2.7.7.27
   ATP + Glucose-1-phosphate => ADPglucose + PPi  (cytosol)
   Genes: cdf:CD630_08820 or cdf:CD630_08830

8. 1,4-alpha-D-Glucan:orthophosphate alpha-D-glucosyltransferase, EC 2.4.1.1
   Amylose + Glucose-1-phosphate <=> Starch + Phosphate  (cytosol)
   Genes: theu:HPC62_18380 or pdc:CDIF630_01005

9. Protein-N(pai)-phosphohistidine:sugar N(pai)-phosphotransferase, EC 2.7.1.69
   Maltose + Protein N-pros-phosphohistidine <=> maltose-6-phosphate + Protein histidine  (cytosol)
   Genes: cdf:CD630_30300 or cdf:CD630_30270 or cdf:CD630_25100 or pdc:CDIF630_03341 or cdf:CD630_30610 or cdf:CD630_31030 or cdc:CD196_2357

10. Maltose-6'-phosphate 6-phosphoglucohydrolase, EC 3.2.1.122
   H2O + maltose-6-phosphate <=> ALPHA-D-GLUCOSE + 6-O-phosphonato-alpha-D-glucopyranose  (cytosol)
   Genes: cdf:CD630_25090 or cdf:CD630_30600 or cdf:CD630_08640 or elp:P12B_c3817

11. Alpha,Alpha-Trehalose-6-Phosphate Phosphoglucohydrolase, EC 3.2.1.122
   Trehalose 6-phosphate + H2O <=> ALPHA-D-GLUCOSE + 6-O-phosphonato-alpha-D-glucopyranose  (cytosol)
   Genes: csr:Cspa_c24090 or cdf:CD630_30910 or cdf:CD630_25090 or cdf:CD630_30600 or cdf:CD630_08640 or elp:P12B_c3817

12. maltose glucohydrolase, EC 3.2.1.20
   H2O + Maltose <=> 2 ALPHA-D-GLUCOSE  (cytosol)
   Genes: bif:N288_07385 or cdf:CD630_04680

13. R06088, EC 3.2.1.20, 3.2.1.26, 3.2.1.48
   H2O + Sucrose <=> FRUCTOSE + ALPHA-D-GLUCOSE  (cytosol)
   Genes: bif:N288_07385 or bcoh:BC6307_05690 or cdf:CD630_04680

14. Maltose:phosphate 1-beta-D-glucosyltransferase, EC 2.4.1.8
   beta-D-Glucose 1-phosphate + ALPHA-D-GLUCOSE => Phosphate + Maltose  (cytosol)
   Genes: cdf:CD630_21880

15. Alpha,Alpha-Trehalose:Orthophosphate Beta-D-Glucosyltransferase, EC 2.4.1.64
   beta-D-Glucose 1-phosphate + ALPHA-D-GLUCOSE => Phosphate + TRHL  (cytosol)
   Genes: cdf:CD630_31290

16. rxn11965, EC 2.7.1.69
   TRHL + Protein N-pros-phosphohistidine <=> Trehalose 6-phosphate + Protein histidine  (cytosol)
   Genes: cdf:CD630_30270 or pdc:CDIF630_03341 or cdf:CD630_31030 or cdc:CD196_2357 or lali:LA20249_07655 or cpas:Clopa_0496

17. Hexokinase, EC 2.7.1.1, 2.7.1.4
   ATP + FRUCTOSE <=> ADP + H+ + 6-O-phosphonato-beta-D-fructofuranose  (cytosol)
   Genes: cdf:CD630_18060

Subsystem: Starch and sucrose metabolism